519441.6 (emmamglass/PATHGENN): Fructose and mannose metabolism
Organism: Streptobacillus moniliformis DSM 12112
7 reactions and 17 genes.
The model file names no subsystems; reactions are grouped by the subsystem or pathway that their identifiers have in BiGG, VMH, KEGG or MetaCyc, so a group may be only a fragment of its pathway.
Gene identifiers with a prefix, such as tit:Thit_2024, appear to be sequence matches in KEGG and can belong to other species.

1. Protein-N(pai)-phosphohistidine:sugar N(pai)-phosphotransferase, EC 2.7.1.69
   D-Fructose + Protein N-pros-phosphohistidine <=> D-fructose-1-phosphate + Protein histidine  (cytosol)
   Genes: tit:Thit_2024 or hli:HLI_15845 or fnu:FN1491 or smf:Smon_1350 or smf:Smon_0110 or lsz:JCM16776_0576 or bhd:BHYOB78_10980 or smf:Smon_0221

2. D-Fructose 1-phosphate D-glyceraldehyde-3-phosphate-lyase, EC 4.1.2.13
   D-fructose-1-phosphate <=> D-Glyceraldehyde + Glycerone-phosphate  (cytosol)
   Genes: smf:Smon_0035

3. Fructose-1-Phosphate Kinase, EC 2.7.1.56
   ATP + D-fructose-1-phosphate <=> ADP + H+ + D-fructose-1,6-bisphosphate  (cytosol)
   Genes: smf:Smon_0109

4. Protein-N(pai)-phosphohistidine:sugar N(pai)-phosphotransferase, EC 2.7.1.69
   beta-D-Mannose + Protein N-pros-phosphohistidine <=> D-mannose-6-phosphate + Protein histidine  (cytosol)
   Genes: csr:Cspa_c48810 or lrm:LRC_18870 or smf:Smon_1300 or smf:Smon_1299

5. D-mannose-6-phosphate aldose-ketose-isomerase, EC 5.3.1.8
   D-mannose-6-phosphate <=> 6-O-phosphonato-beta-D-fructofuranose  (cytosol)
   Genes: smf:Smon_1327

6. Protein-N(pai)-phosphohistidine:sugar N(pai)-phosphotransferase, EC 2.7.1.69
   D-Mannitol + Protein N-pros-phosphohistidine <=> 1-O-phosphonato-D-mannitol + Protein histidine  (cytosol)
   Genes: dat:HRM2_08670

7. D-Allose-6-Phosphate Aldose-Ketose-Isomerase, EC 5.3.1.-
   D-Allose 6-phosphate <=> Allulose 6-phosphate  (cytosol)
   Genes: smf:Smon_0559